Shigella_2 (cgj-tang/MAMBO_MCMC_run): Riboflavin metabolism
Organism: Shigella boydii CDC 3083-94
9 reactions and 6 genes.
The model file names no subsystems; reactions are grouped by the subsystem or pathway that their identifiers have in BiGG, VMH, KEGG or MetaCyc, so a group may be only a fragment of its pathway.

- D-Ribulose5-phosphate → Formate + H+ + 3-4-dihydroxy-2-butanone4-phosphate in the cytosol_0. D ribulose 5 phosphate formate lyase L 3 4 dihydroxybutan 2 one 4 phosphate forming (EC 4.1.99.12), encoded by (fig|344609.11.peg.3823) and (fig|344609.11.peg.1645).
- 4--1-D-Ribitylamino-5-aminouracil + 3-4-dihydroxy-2-butanone4-phosphate ⇌ 2 H2O + Phosphate + H+ + 6-7-Dimethyl-8--1-D-ribityllumazine in the cytosol_0. 5 amino 6 D ribitylaminouracil butanedionetransferase (EC 2.5.1.78), encoded by fig|344609.11.peg.404.
- H+ + 2 6-7-Dimethyl-8--1-D-ribityllumazine → Riboflavin + 4--1-D-Ribitylamino-5-aminouracil in the cytosol_0. 6 7 Dimethyl 8 1 D ribityllumazine 6 7 dimethyl 8 1 D ribityllumazine 2 3 butanediyltransferase (EC 2.5.1.9), encoded by fig|344609.11.peg.2055.
- ATP + Riboflavin ⇌ ADP + FMN + H+ in the cytosol_0. ATP:riboflavin 5'-phosphotransferase (EC 2.7.1.26), encoded by (fig|344609.11.peg.73) and (fig|344609.11.peg.73).
- ATP + FMN → PPi + FAD in the cytosol_0. ATP:FMN adenylyltransferase (EC 2.7.7.2), encoded by (fig|344609.11.peg.73) and (fig|344609.11.peg.73).
- 3 H2O + GTP → PPi + Formate + 3 H+ + 2,5-Diamino-6-(5'-phosphoribosylamino)-4-pyrimidineone in the cytosol_0. GTP 7 8 8 9 dihydrolase diphosphate forming (EC 3.5.4.25), encoded by fig|344609.11.peg.1645.
- H2O + H+ + 2,5-Diamino-6-(5'-phosphoribosylamino)-4-pyrimidineone → NH3 + 5-Amino-6--5-phosphoribosylaminouracil in the cytosol_0. 2 5 Diamino 6 hydroxy 4 5 phosphoribosylamino pyrimidine 2 aminohydrolase (EC 3.5.4.26), encoded by (fig|344609.11.peg.403) and (fig|344609.11.peg.403).
- NADP + 5-Amino-6--5-phosphoribitylaminouracil ⇌ NADPH + H+ + 5-Amino-6--5-phosphoribosylaminouracil in the cytosol_0. 5-amino-6-(5-phosphoribitylamino)uracil:NADP+ 1'-oxidoreductase (EC 1.1.1.193), encoded by (fig|344609.11.peg.403) or (fig|344609.11.peg.403).
- H2O + 5-Amino-6--5-phosphoribitylaminouracil → Phosphate + 4--1-D-Ribitylamino-5-aminouracil in the cytosol_0. pyrimidine phosphatase (EC 3.1.3.-, 3.1.3.104), encoded by unknown gene.